One subsystem of SGB_006 (petemeng/metagenomics-best-practices), a genome-scale metabolic model of an organism or community that the file does not name: 10 reactions and 4 genes.

1. L-Glutamate:NAD+ oxidoreductase (deaminating), EC 1.4.1.2
   H2O + NAD + L-Glutamate ⇌ H+ + NADH + NH3 + 2-Oxoglutarate  (cytosol)
   Genes: SGB_006__k141_22098_3
   KEGG R00243; MetaNetX MNXR100085

2. lactoyl-CoA:propanoate CoA-transferase, EC 2.8.3.1, 2.8.3.8
   Propionate + Lactoyl-CoA ⇌ H+ + L-Lactate + Propionyl-CoA  (cytosol)
   Genes: SGB_006__k141_31163_6 and SGB_006__k141_31163_7
   KEGG R01449; MetaNetX MNXR106999

3. Acetyl-CoA:propanoate CoA-transferase, EC 2.8.3.1, 2.8.3.8
   Acetyl-CoA + Propionate ⇌ Acetate + Propionyl-CoA  (cytosol)
   Genes: SGB_006__k141_31163_6 and SGB_006__k141_31163_7
   KEGG R00928; MetaNetX MNXR106755

4. Butanoyl-CoA:acetate CoA-transferase, EC 2.8.3.8
   Acetate + Butyryl-CoA ⇌ Acetyl-CoA + Butyrate  (cytosol)
   Genes: SGB_006__k141_31163_6 and SGB_006__k141_31163_7
   KEGG R01179; MetaNetX MNXR106854

5. Acetoacetyl-CoA:acetate CoA-transferase, EC 2.8.3.1, 2.8.3.8
   Acetate + Acetoacetyl-CoA ⇌ Acetyl-CoA + Acetoacetate  (cytosol)
   KEGG R01359; MetaNetX MNXR95193

6. acetyl-CoA: 4-hydroxybutanoate CoA transferase, EC 2.8.3.-
   Acetyl-CoA + 4-Hydroxybutanoate → Acetate + 4-Hydroxybutyryl-CoA  (cytosol)
   Genes: SGB_006__k141_53107_2
   KEGG R05336; MetaNetX MNXR109494

7. rxn03798, EC 2.8.3.1, 2.8.3.8
   Acetate + Lactoyl-CoA ⇌ H+ + L-Lactate + Acetyl-CoA  (cytosol)
   Genes: SGB_006__k141_31163_6 and SGB_006__k141_31163_7
   KEGG R05508; MetaNetX MNXR109644

8. 3-hydroxy-5-oxohexanoyl-CoA:acetate CoA-transferase, EC 2.8.3.1, 2.8.3.8
   H+ + Acetyl-CoA + 3-Hydroxy-5-oxohexanoate ⇌ Acetate + 3-Hydroxy-5-oxohexanoyl-CoA  (cytosol)
   Genes: SGB_006__k141_31163_6 and SGB_006__k141_31163_7
   KEGG R07832; MetaNetX MNXR111417

9. Acyl-CoA:acetate CoA-transferase, EC 2.8.3.1, 2.8.3.8
   Acetate + Acyl-CoA → H+ + Acetyl-CoA + Alkanate  (cytosol)
   Genes: SGB_006__k141_31163_6 and SGB_006__k141_31163_7
   KEGG R00393; MetaNetX MNXR106511

10. Acetyl-CoA:hexanoate-CoA transferase, EC 2.8.3.1, 2.8.3.8
   Acetyl-CoA + Hexanoate ⇌ Acetate + Hexanoyl-CoA  (cytosol)
   Genes: SGB_006__k141_31163_6 and SGB_006__k141_31163_7

Genes: SGB_006__k141_22098_3, SGB_006__k141_31163_6, SGB_006__k141_31163_7, SGB_006__k141_53107_2

Subsystem: 4-aminobutanoate degradation V